A KEGG organism pathway
Organism: Corynebacterium zhongnanshanii (Prokaryotes > Bacteria > Actinomycetota > Corynebacterium) (part 3 of 5)
Genes are placed on KEGG's reference pathway by orthology. The organism may not use every step.

## Reaction sequence 40
(8) 1-(5-Phospho-D-ribosyl)-5-amino-4-imidazolecarboxylate <=> 1-(5'-Phosphoribosyl)-5-amino-4-(N-succinocarboxamide)-imidazole. ATP + 1-(5-Phospho-D-ribosyl)-5-amino-4-imidazolecarboxylate + L-Aspartate <=> ADP + Orthophosphate + 1-(5'-Phosphoribosyl)-5-amino-4-(N-succinocarboxamide)-imidazole (R04591, EC 6.3.2.6). Catalysed by phosphoribosylaminoimidazole-succinocarboxamide synthase: IAU67_01780.
(9) 1-(5'-Phosphoribosyl)-5-amino-4-(N-succinocarboxamide)-imidazole <=> 1-(5'-Phosphoribosyl)-5-amino-4-imidazolecarboxamide. 1-(5'-Phosphoribosyl)-5-amino-4-(N-succinocarboxamide)-imidazole <=> Fumarate + 1-(5'-Phosphoribosyl)-5-amino-4-imidazolecarboxamide (R04559, EC 4.3.2.2). Catalysed by adenylosuccinate lyase: IAU67_01775.
(10) 1-(5'-Phosphoribosyl)-5-amino-4-imidazolecarboxamide <=> 1-(5'-Phosphoribosyl)-5-formamido-4-imidazolecarboxamide. 10-Formyltetrahydrofolate + 1-(5'-Phosphoribosyl)-5-amino-4-imidazolecarboxamide <=> Tetrahydrofolate + 1-(5'-Phosphoribosyl)-5-formamido-4-imidazolecarboxamide (R04560, EC 2.1.2.3). Catalysed by phosphoribosylaminoimidazolecarboxamide formyltransferase / IMP cyclohydrolase: purH (IAU67_07170).
(11) 1-(5'-Phosphoribosyl)-5-formamido-4-imidazolecarboxamide <=> IMP. IMP + H2O <=> 1-(5'-Phosphoribosyl)-5-formamido-4-imidazolecarboxamide (R01127, EC 3.5.4.10). Catalysed by phosphoribosylaminoimidazolecarboxamide formyltransferase / IMP cyclohydrolase: purH.

## Reaction sequence 41 (genes listed for only part of it)
(1) L-Glutamate <=> L-Glutamyl-tRNA(Glu). tRNA(Glu) + L-Glutamate + ATP <=> L-Glutamyl-tRNA(Glu) + Diphosphate + AMP (R05578, EC 6.1.1.17). Catalysed by glutamyl-tRNA synthetase: IAU67_05705, IAU67_09655.
(2) L-Glutamyl-tRNA(Glu) <=> (S)-4-Amino-5-oxopentanoate. Reaction R04109 (IAU67_08860), as in step 1 of reaction sequence 10.
(3) (S)-4-Amino-5-oxopentanoate <=> 5-Aminolevulinate. Reaction R02272 (hemL), as in step 2 of reaction sequence 10.
(4) 5-Aminolevulinate <=> Porphobilinogen. Reaction R00036 (hemB), as in step 3 of reaction sequence 10.
(5) Porphobilinogen <=> Hydroxymethylbilane. Reaction R00084 (hemC), as in step 4 of reaction sequence 10.
(6) Hydroxymethylbilane <=> Uroporphyrinogen III. Reaction R03165 (IAU67_07145, IAU67_08850), as in step 5 of reaction sequence 10.
(7) Uroporphyrinogen III <=> Coproporphyrinogen III. Reaction R03197 (hemE), as in step 6 of reaction sequence 10.
(8) Coproporphyrinogen III <=> Protoporphyrinogen IX. Reaction R03220 or R06895. No gene is listed for this step.
(9) Protoporphyrinogen IX <=> Protoporphyrin. Protoporphyrinogen IX + 3 Oxygen <=> Protoporphyrin + 3 Hydrogen peroxide (R03222, EC 1.3.3.4). Catalysed by protoporphyrinogen/coproporphyrinogen III oxidase: IAU67_04915.
(10) Protoporphyrin <=> Heme. Protoporphyrin + Fe2+ <=> Heme + 2 H+ (R00310, EC 4.98.1.1). Catalysed by protoporphyrin/coproporphyrin ferrochelatase: IAU67_09520.

## Reaction sequence 42 (genes listed for only part of it)
(1) GTP <=> 2,5-Diamino-6-(5-phospho-D-ribosylamino)pyrimidin-4(3H)-one. GTP + 4 H2O <=> Formate + 2,5-Diamino-6-(5-phospho-D-ribosylamino)pyrimidin-4(3H)-one + 2 Orthophosphate (R00425, EC 3.5.4.25). Catalysed by 3,4-dihydroxy 2-butanone 4-phosphate synthase / GTP cyclohydrolase II: IAU67_04585.
(2) 2,5-Diamino-6-(5-phospho-D-ribosylamino)pyrimidin-4(3H)-one <=> 5-Amino-6-(5'-phosphoribosylamino)uracil. 2,5-Diamino-6-(5-phospho-D-ribosylamino)pyrimidin-4(3H)-one + H2O <=> 5-Amino-6-(5'-phosphoribosylamino)uracil + Ammonia (R03459, EC 3.5.4.26). Catalysed by diaminohydroxyphosphoribosylaminopyrimidine deaminase / 5-amino-6-(5-phosphoribosylamino)uracil reductase: ribD (IAU67_04595).
(3) 5-Amino-6-(5'-phosphoribosylamino)uracil <=> 5-Amino-6-(5'-phospho-D-ribitylamino)uracil. 5-Amino-6-(5'-phospho-D-ribitylamino)uracil + NADP+ <=> 5-Amino-6-(5'-phosphoribosylamino)uracil + NADPH + H+ (R03458, EC 1.1.1.193). Catalysed by diaminohydroxyphosphoribosylaminopyrimidine deaminase / 5-amino-6-(5-phosphoribosylamino)uracil reductase: ribD.
(4) 5-Amino-6-(5'-phospho-D-ribitylamino)uracil <=> 5-Amino-6-(1-D-ribitylamino)uracil. Reaction R07280. No gene is listed for this step.
(5) New starting compound: D-Ribulose 5-phosphate <=> L-3,4-Dihydroxybutan-2-one 4-phosphate. D-Ribulose 5-phosphate <=> L-3,4-Dihydroxybutan-2-one 4-phosphate + Formate (R07281, EC 4.1.99.12). Catalysed by 3,4-dihydroxy 2-butanone 4-phosphate synthase: ribB (IAU67_08755); 3,4-dihydroxy 2-butanone 4-phosphate synthase / GTP cyclohydrolase II: IAU67_04585.
(6) 5-Amino-6-(1-D-ribitylamino)uracil + L-3,4-Dihydroxybutan-2-one 4-phosphate <=> 6,7-Dimethyl-8-(D-ribityl)lumazine. 5-Amino-6-(1-D-ribitylamino)uracil + L-3,4-Dihydroxybutan-2-one 4-phosphate <=> 6,7-Dimethyl-8-(D-ribityl)lumazine + 2 H2O + Orthophosphate (R04457, EC 2.5.1.78). Catalysed by 6,7-dimethyl-8-ribityllumazine synthase: IAU67_04580.
(7) 6,7-Dimethyl-8-(D-ribityl)lumazine <=> Riboflavin. 2 6,7-Dimethyl-8-(D-ribityl)lumazine <=> Riboflavin + 5-Amino-6-(1-D-ribitylamino)uracil (R00066, EC 2.5.1.9). Catalysed by riboflavin synthase: IAU67_04590.
(8) Riboflavin <=> FMN. ATP + Riboflavin <=> ADP + FMN (R00549, EC 2.7.1.26). Catalysed by riboflavin kinase / FMN adenylyltransferase: IAU67_05195.
(9) FMN <=> FAD. ATP + FMN <=> Diphosphate + FAD (R00161, EC 2.7.7.2). Catalysed by riboflavin kinase / FMN adenylyltransferase: IAU67_05195.

## Reaction sequence 43 (genes listed for only part of it)
(1) L-Aspartate <=> 4-Phospho-L-aspartate. Reaction R00480 (IAU67_09530), as in step 1 of reaction sequence 7.
(2) 4-Phospho-L-aspartate <=> L-Aspartate 4-semialdehyde. Reaction R02291 (IAU67_09525), as in step 2 of reaction sequence 7.
(3) L-Aspartate 4-semialdehyde <=> L-Homoserine. Reaction R01773 (IAU67_06125), as in step 3 of reaction sequence 15. Alternatively: Reaction R01775 (IAU67_06125), as in step 3 of reaction sequence 15.
(4) L-Homoserine <=> O-Succinyl-L-homoserine. Succinyl-CoA + L-Homoserine <=> CoA + O-Succinyl-L-homoserine (R01777, EC 2.3.1.46). Catalysed by homoserine O-acetyltransferase/O-succinyltransferase: IAU67_07700.
(5) O-Succinyl-L-homoserine <=> L-Cystathionine. Reaction R03260. No gene is listed for this step.
(6) From the product of step 3: L-Homoserine <=> O-Phospho-L-homoserine. Reaction R01771 (IAU67_06120), as in step 4 of reaction sequence 15.
(7) O-Phospho-L-homoserine <=> L-Cystathionine. Reaction R13363. No gene is listed for this step.
(8) L-Cystathionine <=> L-Homocysteine. L-Cystathionine + H2O <=> L-Homocysteine + Ammonia + Pyruvate (R01286, EC 4.4.1.13). Catalysed by cysteine-S-conjugate beta-lyase: IAU67_02825.
(9) L-Homocysteine <=> L-Methionine. 5-Methyltetrahydropteroyltri-L-glutamate + L-Homocysteine <=> Tetrahydropteroyltri-L-glutamate + L-Methionine (R04405, EC 2.1.1.14). Catalysed by 5-methyltetrahydropteroyltriglutamate--homocysteine methyltransferase: metE (IAU67_01215), IAU67_01985.

## Reaction sequence 44 (genes listed for only part of it)
(1) Chorismate <=> Isochorismate (R01717, EC 5.4.4.2). Catalysed by isochorismate synthase: IAU67_05760.
(2) Isochorismate <=> 2-Succinyl-5-enolpyruvyl-6-hydroxy-3-cyclohexene-1-carboxylate. Isochorismate + 2-Oxoglutarate <=> 2-Succinyl-5-enolpyruvyl-6-hydroxy-3-cyclohexene-1-carboxylate + CO2 (R08165, EC 2.2.1.9). Catalysed by 2-succinyl-5-enolpyruvyl-6-hydroxy-3-cyclohexene-1-carboxylate synthase: IAU67_08640.
(3) 2-Succinyl-5-enolpyruvyl-6-hydroxy-3-cyclohexene-1-carboxylate <=> (1R,6R)-6-Hydroxy-2-succinylcyclohexa-2,4-diene-1-carboxylate. Reaction R08166. No gene is listed for this step.
(4) (1R,6R)-6-Hydroxy-2-succinylcyclohexa-2,4-diene-1-carboxylate <=> 2-Succinylbenzoate. 2-Succinylbenzoate + H2O <=> (1R,6R)-6-Hydroxy-2-succinylcyclohexa-2,4-diene-1-carboxylate (R04031, EC 4.2.1.113). Catalysed by o-succinylbenzoate synthase: IAU67_08650.
(5) 2-Succinylbenzoate <=> 2-Succinylbenzoyl-CoA. ATP + 2-Succinylbenzoate + CoA <=> AMP + Diphosphate + 2-Succinylbenzoyl-CoA (R04030, EC 6.2.1.26). Catalysed by o-succinylbenzoate---CoA ligase: IAU67_08670.
(6) 2-Succinylbenzoyl-CoA <=> 1,4-Dihydroxy-2-naphthoyl-CoA. 2-Succinylbenzoyl-CoA <=> 1,4-Dihydroxy-2-naphthoyl-CoA + H2O (R07263, EC 4.1.3.36). Catalysed by naphthoate synthase: IAU67_08655.
(7) 1,4-Dihydroxy-2-naphthoyl-CoA <=> 1,4-Dihydroxy-2-naphthoate. Reaction R07262. No gene is listed for this step.
(8) 1,4-Dihydroxy-2-naphthoate + all-trans-Polyprenyl diphosphate <=> Demethylmenaquinol. all-trans-Polyprenyl diphosphate + 1,4-Dihydroxy-2-naphthoate <=> Demethylmenaquinol + Diphosphate + CO2 (R10757, EC 2.5.1.74). Catalysed by 1,4-dihydroxy-2-naphthoate polyprenyltransferase: IAU67_08675.
(9) Demethylmenaquinol <=> Menaquinol. Demethylmenaquinol + S-Adenosyl-L-methionine <=> Menaquinol + S-Adenosyl-L-homocysteine (R09736, EC 2.1.1.163). Catalysed by demethylmenaquinone methyltransferase / 2-methoxy-6-polyprenyl-1,4-benzoquinol methylase: IAU67_08625.

## Reaction sequence 45 (genes listed for only part of it)
(1) Phosphoenolpyruvate + D-Erythrose 4-phosphate <=> 2-Dehydro-3-deoxy-D-arabino-heptonate 7-phosphate. Phosphoenolpyruvate + D-Erythrose 4-phosphate + H2O <=> 2-Dehydro-3-deoxy-D-arabino-heptonate 7-phosphate + Orthophosphate (R01826, EC 2.5.1.54). Catalysed by 3-deoxy-7-phosphoheptulonate synthase: IAU67_03300.
(2) 2-Dehydro-3-deoxy-D-arabino-heptonate 7-phosphate <=> 3-Dehydroquinate. 2-Dehydro-3-deoxy-D-arabino-heptonate 7-phosphate <=> 3-Dehydroquinate + Orthophosphate (R03083, EC 4.2.3.4). Catalysed by 3-dehydroquinate synthase: IAU67_04700.
(3) 3-Dehydroquinate <=> 3-Dehydroshikimate. 3-Dehydroquinate <=> 3-Dehydroshikimate + H2O (R03084, EC 4.2.1.10). Catalysed by 3-dehydroquinate dehydratase II: aroQ (IAU67_04695).
(4) 3-Dehydroshikimate <=> Shikimate. Reaction R02413. No gene is listed for this step.
(5) Shikimate <=> Shikimate 3-phosphate. ATP + Shikimate <=> ADP + Shikimate 3-phosphate (R02412, EC 2.7.1.71). Catalysed by shikimate kinase: IAU67_04705.
(6) Shikimate 3-phosphate <=> 5-O-(1-Carboxyvinyl)-3-phosphoshikimate. Phosphoenolpyruvate + Shikimate 3-phosphate <=> Orthophosphate + 5-O-(1-Carboxyvinyl)-3-phosphoshikimate (R03460, EC 2.5.1.19). Catalysed by 3-phosphoshikimate 1-carboxyvinyltransferase: aroA (IAU67_07340).
(7) 5-O-(1-Carboxyvinyl)-3-phosphoshikimate <=> Chorismate. 5-O-(1-Carboxyvinyl)-3-phosphoshikimate <=> Chorismate + Orthophosphate (R01714, EC 4.2.3.5). Catalysed by chorismate synthase: aroC (IAU67_04710).

## Reaction sequence 46
(1) Chorismate <=> Anthranilate. Chorismate + Ammonia <=> Anthranilate + Pyruvate + H2O (R00985, EC 4.1.3.27). Catalysed by anthranilate synthase component I: IAU67_03590. Alternatively: Chorismate + L-Glutamine <=> Anthranilate + Pyruvate + L-Glutamate (R00986, EC 4.1.3.27). Catalysed by anthranilate synthase component I: IAU67_03590.
(2) Anthranilate <=> N-(5-Phospho-D-ribosyl)anthranilate. N-(5-Phospho-D-ribosyl)anthranilate + Diphosphate <=> Anthranilate + 5-Phospho-alpha-D-ribose 1-diphosphate (R01073, EC 2.4.2.18). Catalysed by anthranilate phosphoribosyltransferase: trpD (IAU67_03240).
(3) N-(5-Phospho-D-ribosyl)anthranilate <=> 1-(2-Carboxyphenylamino)-1-deoxy-D-ribulose 5-phosphate (R03509, EC 5.3.1.24). Catalysed by phosphoribosyl isomerase A: priA.
(4) 1-(2-Carboxyphenylamino)-1-deoxy-D-ribulose 5-phosphate <=> Indoleglycerol phosphate. 1-(2-Carboxyphenylamino)-1-deoxy-D-ribulose 5-phosphate <=> Indoleglycerol phosphate + CO2 + H2O (R03508, EC 4.1.1.48). Catalysed by indole-3-glycerol phosphate synthase: trpC (IAU67_03600).
(5) Indoleglycerol phosphate <=> L-Tryptophan. L-Serine + Indoleglycerol phosphate <=> L-Tryptophan + D-Glyceraldehyde 3-phosphate + H2O (R02722, EC 4.2.1.20). Catalysed by tryptophan synthase alpha chain: IAU67_03610; tryptophan synthase beta chain: trpB (IAU67_03605), trpB (IAU67_07070).

## Reaction sequence 47
(1) L-Glutamine <=> Carbamoyl phosphate. 2 ATP + L-Glutamine + HCO3- + H2O <=> 2 ADP + Orthophosphate + L-Glutamate + Carbamoyl phosphate (R00575, EC 6.3.5.5). Catalysed by carbamoyl-phosphate synthase large subunit: carB (IAU67_04655); carbamoyl-phosphate synthase small subunit: carA (IAU67_04660).
(2) Carbamoyl phosphate <=> N-Carbamoyl-L-aspartate. Carbamoyl phosphate + L-Aspartate <=> Orthophosphate + N-Carbamoyl-L-aspartate (R01397, EC 2.1.3.2). Catalysed by aspartate carbamoyltransferase catalytic subunit: IAU67_04670.
(3) N-Carbamoyl-L-aspartate <=> (S)-Dihydroorotate. (S)-Dihydroorotate + H2O <=> N-Carbamoyl-L-aspartate (R01993, EC 3.5.2.3). Catalysed by dihydroorotase: IAU67_04665.
(4) (S)-Dihydroorotate <=> Orotate. (S)-Dihydroorotate + Quinone <=> Orotate + Hydroquinone (R01868, EC 1.3.5.2). Catalysed by dihydroorotate dehydrogenase: IAU67_04355.
(5) Orotate + 5-Phospho-alpha-D-ribose 1-diphosphate <=> Orotidine 5'-phosphate. Orotidine 5'-phosphate + Diphosphate <=> Orotate + 5-Phospho-alpha-D-ribose 1-diphosphate (R01870, EC 2.4.2.10). Catalysed by orotate phosphoribosyltransferase: IAU67_01155.
(6) Orotidine 5'-phosphate <=> UMP. Orotidine 5'-phosphate <=> UMP + CO2 (R00965, EC 4.1.1.23). Catalysed by orotidine-5'-phosphate decarboxylase: pyrF (IAU67_04650).

## Reaction sequence 48 (genes listed for only part of it)
(1) Sulfur-carrier protein <=> Adenylyl-[sulfur-carrier protein]. Reaction R07459. No gene is listed for this step.
(2) Adenylyl-[sulfur-carrier protein] <=> Thiocarboxy-[sulfur-carrier protein]. Reaction R07461. No gene is listed for this step.
(3) New starting compound: Glycine <=> Iminoglycine. Glycine + Oxygen <=> Iminoglycine + Hydrogen peroxide (R07463, EC 1.4.3.19). Catalysed by glycine oxidase: thiO (IAU67_06420).
(4) 1-Deoxy-D-xylulose 5-phosphate + Iminoglycine + Thiocarboxy-[sulfur-carrier protein] <=> 2-[(2R,5Z)-2-Carboxy-4-methylthiazol-5(2H)-ylidene]ethyl phosphate. 1-Deoxy-D-xylulose 5-phosphate + Iminoglycine + Thiocarboxy-[sulfur-carrier protein] <=> 2-[(2R,5Z)-2-Carboxy-4-methylthiazol-5(2H)-ylidene]ethyl phosphate + Sulfur-carrier protein + 2 H2O (R10247, EC 2.8.1.10). Catalysed by thiazole synthase: IAU67_06430.
(5) 2-[(2R,5Z)-2-Carboxy-4-methylthiazol-5(2H)-ylidene]ethyl phosphate <=> 2-(2-Carboxy-4-methylthiazol-5-yl)ethyl phosphate. Reaction R09977. No gene is listed for this step.
(6) New starting compound: Aminoimidazole ribotide <=> 4-Amino-2-methyl-5-(phosphooxymethyl)pyrimidine. Aminoimidazole ribotide + S-Adenosyl-L-methionine <=> 4-Amino-2-methyl-5-(phosphooxymethyl)pyrimidine + 5'-Deoxyadenosine + L-Methionine + Formate + CO (R03472, EC 4.1.99.17). Catalysed by phosphomethylpyrimidine synthase: thiC (IAU67_06410).
(7) 4-Amino-2-methyl-5-(phosphooxymethyl)pyrimidine <=> 4-Amino-5-hydroxymethyl-2-methylpyrimidine diphosphate. ATP + 4-Amino-2-methyl-5-(phosphooxymethyl)pyrimidine <=> ADP + 4-Amino-5-hydroxymethyl-2-methylpyrimidine diphosphate (R04509, EC 2.7.4.7). Catalysed by hydroxymethylpyrimidine/phosphomethylpyrimidine kinase: IAU67_06440.
(8) 4-Amino-5-hydroxymethyl-2-methylpyrimidine diphosphate + 2-(2-Carboxy-4-methylthiazol-5-yl)ethyl phosphate <=> Thiamin monophosphate. 4-Amino-5-hydroxymethyl-2-methylpyrimidine diphosphate + 2-(2-Carboxy-4-methylthiazol-5-yl)ethyl phosphate <=> Thiamin monophosphate + Diphosphate + CO2 (R10712, EC 2.5.1.3). Catalysed by thiamine-phosphate pyrophosphorylase: IAU67_06415.
(9) Thiamin monophosphate <=> Thiamin diphosphate. ATP + Thiamin monophosphate <=> ADP + Thiamin diphosphate (R00617, EC 2.7.4.16). Catalysed by thiamine-monophosphate kinase: IAU67_05565.

## Reaction sequence 49 (genes listed for only part of it)
(1) Oxaloacetate + Propanoyl-CoA <=> 2-Methylcitrate. Reaction R00931. No gene is listed for this step.
(2) 2-Methylcitrate <=> 2-Methyl-trans-aconitate. Reaction R11263. No gene is listed for this step.
(3) 2-Methyl-trans-aconitate <=> (Z)-But-2-ene-1,2,3-tricarboxylate. Reaction R11264. No gene is listed for this step.
(4) (Z)-But-2-ene-1,2,3-tricarboxylate <=> (2S,3R)-3-Hydroxybutane-1,2,3-tricarboxylate. (2S,3R)-3-Hydroxybutane-1,2,3-tricarboxylate <=> (Z)-But-2-ene-1,2,3-tricarboxylate + H2O (R04425, EC 4.2.1.99). Catalysed by aconitate hydratase A / 2-methylisocitrate dehydratase: acnA.
(5) (2S,3R)-3-Hydroxybutane-1,2,3-tricarboxylate <=> Succinate. (2S,3R)-3-Hydroxybutane-1,2,3-tricarboxylate <=> Pyruvate + Succinate (R00409, EC 4.1.3.30). Catalysed by isocitrate/methylisocitrate lyase: aceA.
(6) Succinate <=> Fumarate. Reaction R02164 (IAU67_09075, IAU67_09070, IAU67_09080), as in step 8 of reaction sequence 1.
(7) Fumarate <=> (S)-Malate. Reaction R01082 (IAU67_06505), as in step 9 of reaction sequence 1.
(8) (S)-Malate <=> Oxaloacetate. Reaction R00342 (IAU67_02640), as in step 10 of reaction sequence 1. Alternatively: Reaction R00361 (mqo), as in step 10 of reaction sequence 1.

## Reaction sequence 50 (genes listed for only part of it)
(1) L-Leucine <=> 4-Methyl-2-oxopentanoate. L-Leucine + 2-Oxoglutarate <=> 4-Methyl-2-oxopentanoate + L-Glutamate (R01090, EC 2.6.1.42). Catalysed by branched-chain amino acid aminotransferase: IAU67_03205.
(2) 4-Methyl-2-oxopentanoate + Enzyme N6-(lipoyl)lysine => [Dihydrolipoyllysine-residue (2-methylpropanoyl)transferase] S-(3-methylbutanoyl)dihydrolipoyllysine. Reaction R07601 then R07602. No gene is listed for this step.
(3) [Dihydrolipoyllysine-residue (2-methylpropanoyl)transferase] S-(3-methylbutanoyl)dihydrolipoyllysine <=> 3-Methylbutanoyl-CoA + Enzyme N6-(dihydrolipoyl)lysine. Reaction R04097. No gene is listed for this step.
(4) Enzyme N6-(dihydrolipoyl)lysine <=> Enzyme N6-(lipoyl)lysine. Reaction R07618 (lpdA), as in step 6 of reaction sequence 1.
(5) From the product of step 3: 3-Methylbutanoyl-CoA <=> 3-Methylcrotonyl-CoA. 3-Methylbutanoyl-CoA + FAD <=> 3-Methylcrotonyl-CoA + FADH2 (R04095, EC 1.3.8.7). Catalysed by acyl-CoA dehydrogenase: IAU67_01540.
(6) 3-Methylcrotonyl-CoA <=> 3-Methylglutaconyl-CoA. ATP + 3-Methylcrotonyl-CoA + HCO3- <=> ADP + Orthophosphate + 3-Methylglutaconyl-CoA (R04138, EC 6.4.1.4). Catalysed by 3-methylcrotonyl-CoA carboxylase alpha subunit: IAU67_07135; 3-methylcrotonyl-CoA carboxylase beta subunit: IAU67_07140.
(7) 3-Methylglutaconyl-CoA <=> (S)-3-Hydroxy-3-methylglutaryl-CoA. Reaction R02085. No gene is listed for this step.
(8) (S)-3-Hydroxy-3-methylglutaryl-CoA <=> Acetoacetate. Reaction R01360. No gene is listed for this step.

## Reaction sequence 51 (genes listed for only part of it)
(1) L-Aspartate <=> Iminoaspartate. Reaction R00481 or R07410 or R07407. No gene is listed for this step.
(2) Iminoaspartate <=> Quinolinate. Quinolinate + 2 H2O + Orthophosphate <=> Iminoaspartate + Glycerone phosphate (R04292, EC 2.5.1.72). Catalysed by quinolinate synthase: nadA (IAU67_01625).
(3) Quinolinate <=> Nicotinate D-ribonucleotide. Nicotinate D-ribonucleotide + Diphosphate + CO2 <=> Quinolinate + 5-Phospho-alpha-D-ribose 1-diphosphate (R03348, EC 2.4.2.19). Catalysed by nicotinate-nucleotide pyrophosphorylase (carboxylating): IAU67_01620.
(4) Nicotinate D-ribonucleotide <=> Deamino-NAD+. ATP + Nicotinate D-ribonucleotide <=> Diphosphate + Deamino-NAD+ (R03005, EC 2.7.7.18). Catalysed by nicotinate-nucleotide adenylyltransferase: IAU67_02710.
(5) Deamino-NAD+ <=> NAD+. ATP + Deamino-NAD+ + Ammonia <=> AMP + Diphosphate + NAD+ (R00189, EC 6.3.1.5). Catalysed by NAD+ synthase: nadE (IAU67_02335).

## Reaction sequence 52 (genes listed for only part of it)
(1) L-Valine <=> 3-Methyl-2-oxobutanoic acid. Reaction R01214 (IAU67_03205), as in step 5 of reaction sequence 4.
(2) 3-Methyl-2-oxobutanoic acid <=> 2-Dehydropantoate. 5,10-Methylenetetrahydrofolate + 3-Methyl-2-oxobutanoic acid + H2O <=> Tetrahydrofolate + 2-Dehydropantoate (R01226, EC 2.1.2.11). Catalysed by 3-methyl-2-oxobutanoate hydroxymethyltransferase: panB (IAU67_03060).
(3) 2-Dehydropantoate <=> (R)-Pantoate. Reaction R02472. No gene is listed for this step.
(4) New starting compound: L-Aspartate <=> beta-Alanine. L-Aspartate <=> beta-Alanine + CO2 (R00489, EC 4.1.1.11). Catalysed by aspartate 1-decarboxylase: IAU67_01520.
(5) (R)-Pantoate + beta-Alanine <=> Pantothenate. ATP + (R)-Pantoate + beta-Alanine <=> AMP + Diphosphate + Pantothenate (R02473, EC 6.3.2.1). Catalysed by pantoate--beta-alanine ligase: IAU67_01490.

## Reaction sequence 53
(1) Chorismate <=> Prephenate (R01715, EC 5.4.99.5). Catalysed by chorismate mutase: IAU67_07195.
(2) Prephenate <=> Phenylpyruvate. Prephenate <=> Phenylpyruvate + H2O + CO2 (R01373, EC 4.2.1.51). Catalysed by prephenate dehydratase: pheA (IAU67_08390).
(3) Phenylpyruvate <=> L-Phenylalanine. L-Phenylalanine + 2-Oxoglutarate <=> Phenylpyruvate + L-Glutamate (R00694, EC 2.6.1.9). Catalysed by histidinol-phosphate aminotransferase: hisC, IAU67_03550.

## Reaction sequence 54
(1) Chorismate <=> Prephenate. Reaction R01715 (IAU67_07195), as in step 1 of reaction sequence 53.
(2) Prephenate <=> 3-(4-Hydroxyphenyl)pyruvate. Prephenate + NAD+ <=> 3-(4-Hydroxyphenyl)pyruvate + CO2 + NADH + H+ (R01728, EC 1.3.1.12). Catalysed by prephenate dehydrogenase: IAU67_08580.
(3) 3-(4-Hydroxyphenyl)pyruvate <=> L-Tyrosine. L-Tyrosine + 2-Oxoglutarate <=> 3-(4-Hydroxyphenyl)pyruvate + L-Glutamate (R00734, EC 2.6.1.9). Catalysed by histidinol-phosphate aminotransferase: hisC, IAU67_03550.

## Reaction sequence 55 (genes listed for only part of it)
(1) L-Glutamate <=> 4-Aminobutanoate. Reaction R00261. No gene is listed for this step.
(2) 4-Aminobutanoate <=> Succinate semialdehyde. 4-Aminobutanoate + 2-Oxoglutarate <=> Succinate semialdehyde + L-Glutamate (R01648, EC 2.6.1.19). Catalysed by 4-aminobutyrate aminotransferase / (S)-3-amino-2-methylpropionate transaminase / 5-aminovalerate transaminase: gabT (IAU67_06760).
(3) Succinate semialdehyde <=> Succinate. Succinate semialdehyde + NAD+ + H2O <=> Succinate + NADH + H+ (R00713, EC 1.2.1.16). Catalysed by succinate-semialdehyde dehydrogenase / glutarate-semialdehyde dehydrogenase: IAU67_04005, IAU67_06645, IAU67_06755. Alternatively: Succinate semialdehyde + NADP+ + H2O <=> Succinate + NADPH + H+ (R00714, EC 1.2.1.16, 1.2.1.79). Catalysed by succinate-semialdehyde dehydrogenase / glutarate-semialdehyde dehydrogenase: IAU67_04005, IAU67_06645, IAU67_06755.

## Reaction sequence 56 (genes listed for only part of it)
(1) Sulfate <=> Adenylyl sulfate. ATP + Sulfate <=> Diphosphate + Adenylyl sulfate (R00529, EC 2.7.7.4). Catalysed by sulfate adenylyltransferase subunit 1: IAU67_01300; sulfate adenylyltransferase subunit 2: IAU67_01295.
(2) Adenylyl sulfate <=> 3'-Phosphoadenylyl sulfate. Reaction R00509. No gene is listed for this step.
(3) 3'-Phosphoadenylyl sulfate <=> Sulfite. Thioredoxin + 3'-Phosphoadenylyl sulfate <=> Thioredoxin disulfide + Sulfite + Adenosine 3',5'-bisphosphate (R02021, EC 1.8.4.8). Catalysed by phosphoadenosine phosphosulfate reductase: IAU67_01290.
(4) Sulfite <=> Hydrogen sulfide. Hydrogen sulfide + 6 Oxidized ferredoxin + 3 H2O <=> Sulfite + 6 Reduced ferredoxin + 6 H+ (R00859, EC 1.8.7.1). Catalysed by sulfite reductase (ferredoxin): IAU67_01270.

## Reaction sequence 57 (genes listed for only part of it)
(1) Pyruvate <=> (R)-2-Methylmalate. Reaction R07399. No gene is listed for this step.
(2) (R)-2-Methylmalate <=> 2-Methylmaleate. (R)-2-Methylmalate <=> 2-Methylmaleate + H2O (R03896, EC 4.2.1.35). Catalysed by 3-isopropylmalate/(R)-2-methylmalate dehydratase large subunit: leuC; 3-isopropylmalate/(R)-2-methylmalate dehydratase small subunit: leuD.
(3) 2-Methylmaleate <=> D-erythro-3-Methylmalate. 2-Methylmaleate + H2O <=> D-erythro-3-Methylmalate (R03898, EC 4.2.1.35). Catalysed by 3-isopropylmalate/(R)-2-methylmalate dehydratase large subunit: leuC; 3-isopropylmalate/(R)-2-methylmalate dehydratase small subunit: leuD.
(4) D-erythro-3-Methylmalate <=> 2-Oxobutanoate. 2-Oxobutanoate + CO2 + NADH + H+ <=> D-erythro-3-Methylmalate + NAD+ (R00994, EC 1.1.1.85). Catalysed by 3-isopropylmalate dehydrogenase: IAU67_05780.

## Reaction sequence 58 (genes listed for only part of it)
(1) 5-(2-Hydroxyethyl)-4-methylthiazole <=> 4-Methyl-5-(2-phosphooxyethyl)thiazole. Reaction R04448. No gene is listed for this step.
(2) New starting compound: 4-Amino-5-hydroxymethyl-2-methylpyrimidine <=> 4-Amino-2-methyl-5-(phosphooxymethyl)pyrimidine. ATP + 4-Amino-5-hydroxymethyl-2-methylpyrimidine <=> ADP + 4-Amino-2-methyl-5-(phosphooxymethyl)pyrimidine (R03471, EC 2.7.1.49). Catalysed by hydroxymethylpyrimidine/phosphomethylpyrimidine kinase: IAU67_06440.
(3) 4-Amino-2-methyl-5-(phosphooxymethyl)pyrimidine <=> 4-Amino-5-hydroxymethyl-2-methylpyrimidine diphosphate. Reaction R04509 (IAU67_06440), as in step 7 of reaction sequence 48.
(4) 4-Amino-5-hydroxymethyl-2-methylpyrimidine diphosphate + 4-Methyl-5-(2-phosphooxyethyl)thiazole <=> Thiamin monophosphate. 4-Amino-5-hydroxymethyl-2-methylpyrimidine diphosphate + 4-Methyl-5-(2-phosphooxyethyl)thiazole <=> Diphosphate + Thiamin monophosphate (R03223, EC 2.5.1.3). Catalysed by thiamine-phosphate pyrophosphorylase: IAU67_06415.

## Reaction sequence 59 (genes listed for only part of it)
(1) L-Methionine <=> S-Adenosyl-L-methionine. Orthophosphate + Diphosphate + S-Adenosyl-L-methionine <=> ATP + L-Methionine + H2O (R00177, EC 2.5.1.6). Catalysed by S-adenosylmethionine synthetase: IAU67_04625.
(2) S-Adenosyl-L-methionine <=> S-Adenosyl-L-homocysteine. Reaction R04858. No gene is listed for this step.
(3) S-Adenosyl-L-homocysteine <=> L-Homocysteine. S-Adenosyl-L-homocysteine + H2O <=> Adenosine + L-Homocysteine (R00192, EC 3.13.2.1). Catalysed by adenosylhomocysteinase: IAU67_07400.
(4) L-Serine + L-Homocysteine <=> L-Cystathionine. Reaction R01290. No gene is listed for this step.

## Reaction sequence 60 (genes listed for only part of it)
(1) Lycopene <=> gamma-Carotene (R05341, EC 5.5.1.19). Catalysed by lycopene beta-cyclase: IAU67_04445.
(2) gamma-Carotene <=> beta-Carotene (R03824, EC 5.5.1.19). Catalysed by lycopene beta-cyclase: IAU67_04445.
(3) beta-Carotene => beta-Cryptoxanthin. Reaction R07558. No gene is listed for this step.
(4) beta-Cryptoxanthin => Zeaxanthin. Reaction R07559. No gene is listed for this step.

## Further reactions
- Acetoacetyl-[acp] <=> (3R)-3-Hydroxybutanoyl-[acyl-carrier protein]. (3R)-3-Hydroxybutanoyl-[acyl-carrier protein] + NADP+ <=> Acetoacetyl-[acp] + NADPH + H+ (R04533, EC 1.1.1.100). Catalysed by 3-oxoacyl-[acyl-carrier protein] reductase: IAU67_03730.
- 3-Oxohexanoyl-[acp] <=> (3R)-3-Hydroxyhexanoyl-[acyl-carrier protein]. (3R)-3-Hydroxyhexanoyl-[acyl-carrier protein] + NADP+ <=> 3-Oxohexanoyl-[acp] + NADPH + H+ (R04953, EC 1.1.1.100). Catalysed by 3-oxoacyl-[acyl-carrier protein] reductase: IAU67_03730.
- 3-Oxooctanoyl-[acp] <=> (3R)-3-Hydroxyoctanoyl-[acyl-carrier protein]. (3R)-3-Hydroxyoctanoyl-[acyl-carrier protein] + NADP+ <=> 3-Oxooctanoyl-[acp] + NADPH + H+ (R04536, EC 1.1.1.100). Catalysed by 3-oxoacyl-[acyl-carrier protein] reductase: IAU67_03730.
- 3-Oxodecanoyl-[acp] <=> (3R)-3-Hydroxydecanoyl-[acyl-carrier protein]. (3R)-3-Hydroxydecanoyl-[acyl-carrier protein] + NADP+ <=> 3-Oxodecanoyl-[acp] + NADPH (R04534, EC 1.1.1.100). Catalysed by 3-oxoacyl-[acyl-carrier protein] reductase: IAU67_03730.
- 3-Oxododecanoyl-[acp] <=> (3R)-3-Hydroxydodecanoyl-[acyl-carrier protein]. (3R)-3-Hydroxydodecanoyl-[acyl-carrier protein] + NADP+ <=> 3-Oxododecanoyl-[acp] + NADPH + H+ (R04964, EC 1.1.1.100). Catalysed by 3-oxoacyl-[acyl-carrier protein] reductase: IAU67_03730.
- 3-Oxotetradecanoyl-[acp] <=> (3R)-3-Hydroxytetradecanoyl-[acyl-carrier protein]. (3R)-3-Hydroxytetradecanoyl-[acyl-carrier protein] + NADP+ <=> 3-Oxotetradecanoyl-[acp] + NADPH + H+ (R04566, EC 1.1.1.100). Catalysed by 3-oxoacyl-[acyl-carrier protein] reductase: IAU67_03730.
- 3-Oxohexadecanoyl-[acp] <=> (3R)-3-Hydroxypalmitoyl-[acyl-carrier protein]. (3R)-3-Hydroxypalmitoyl-[acyl-carrier protein] + NADP+ <=> 3-Oxohexadecanoyl-[acp] + NADPH + H+ (R04543, EC 1.1.1.100). Catalysed by 3-oxoacyl-[acyl-carrier protein] reductase: IAU67_03730.
- Acetyl-CoA <=> Malonyl-CoA. ATP + Acetyl-CoA + HCO3- <=> ADP + Orthophosphate + Malonyl-CoA (R00742, EC 6.4.1.2). Catalysed by acetyl-CoA/propionyl-CoA/long-chain acyl-CoA carboxylase, biotin carboxylase, biotin carboxyl carrier protein: IAU67_07575.
- 3-Hydroxypropionyl-CoA <=> Propenoyl-CoA. 3-Hydroxypropionyl-CoA <=> Propenoyl-CoA + H2O (R03045, EC 4.2.1.17). Catalysed by enoyl-CoA hydratase: IAU67_01940; 3-hydroxyacyl-CoA dehydrogenase / enoyl-CoA hydratase / 3-hydroxybutyryl-CoA epimerase: IAU67_00810.
- Propanoyl-CoA <=> (S)-Methylmalonyl-CoA. ATP + Propanoyl-CoA + HCO3- <=> ADP + Orthophosphate + (S)-Methylmalonyl-CoA (R01859, EC 6.4.1.3). Catalysed by acetyl-CoA/propionyl-CoA/long-chain acyl-CoA carboxylase, biotin carboxylase, biotin carboxyl carrier protein: IAU67_07575; propionyl-CoA/long-chain acyl-CoA carboxylase carboxyl transferase subunit: IAU67_07550.
- OPC8-CoA <=> trans-2-Enoyl-OPC8-CoA. OPC8-CoA + FAD <=> trans-2-Enoyl-OPC8-CoA + FADH2 (R07888, EC 1.3.3.6). Catalysed by acyl-CoA oxidase: IAU67_09220.
- OPC6-CoA <=> trans-2-Enoyl-OPC6-CoA. OPC6-CoA + FAD <=> trans-2-Enoyl-OPC6-CoA + FADH2 (R07892, EC 1.3.3.6). Catalysed by acyl-CoA oxidase: IAU67_09220.
- OPC4-CoA <=> trans-2-Enoyl-OPC4-CoA. OPC4-CoA + FAD <=> trans-2-Enoyl-OPC4-CoA + FADH2 (R07896, EC 1.3.3.6). Catalysed by acyl-CoA oxidase: IAU67_09220.
- 2-Oxoglutarate <=> L-Glutamate. L-Glutamate + NADP+ + H2O <=> 2-Oxoglutarate + Ammonia + NADPH + H+ (R00248, EC 1.4.1.13, 1.4.1.4). Catalysed by glutamate dehydrogenase (NADP+): gdhA (IAU67_05465); glutamate synthase (NADPH) large chain: gltB (IAU67_00570); glutamate synthase (NADPH) small chain: IAU67_00575.
- D-Erythrose 4-phosphate + Glycerone phosphate <=> Sedoheptulose 1,7-bisphosphate. Sedoheptulose 1,7-bisphosphate <=> Glycerone phosphate + D-Erythrose 4-phosphate (R01829, EC 4.1.2.13). Catalysed by fructose-bisphosphate aldolase, class II: fbaA.
- 5'-Methylthioadenosine <=> S-Methyl-5-thio-D-ribose 1-phosphate. 5'-Methylthioadenosine + Orthophosphate <=> Adenine + S-Methyl-5-thio-D-ribose 1-phosphate (R01402, EC 2.4.2.28). Catalysed by purine-nucleoside/S-methyl-5'-thioadenosine phosphorylase / adenosine deaminase: pgeF (IAU67_03415).

This pathway is Metabolic pathways - Corynebacterium zhongnanshanii.
KEGG pathway czo01100
